AGORA2 Escherichia coli DEC7A: Bile acid metabolism
Organism: Escherichia coli DEC7A
7 reactions and 2 genes.

1. Glycochenodeoxycholate hydrolysis by bile salt hydrolase (EC 3.5.1.24), periplasmatic
   glycochenodeoxycholate + H2O => chenodeoxycholate + Glycine + H+  (periplasm)

2. Glycochenodeoxycholate amidohydrolase
   glycochenodeoxycholate + H2O <=> chenodeoxycholate + Glycine + H+  (cytosol)

3. Glycodeoxycholate hydrolysis by bile salt hydrolase (EC 3.5.1.24), periplasmatic
   Glycodeoxycholic Acid + H2O => deoxycholic acid + Glycine + H+  (periplasm)

4. rxn03289
   3alpha,7alpha,12alpha,24-Tetrahydroxy-5beta-cholestanoyl-CoA + NAD+ <=> 3alpha,7alpha,12alpha-trihydroxy-24-oxo-5beta-cholestan-26-oyl-CoA(4-) + H+ + NADH  (cytosol)
   Genes: ECDEC7A_RS10550 or ECDEC7A_RS02535

5. Taurochenodeoxycholate hydrolysis by bile salt hydrolase (EC 3.5.1.24, EC 3.5.1.74), periplasmatic
   H2O + taurochenodeoxycholate => chenodeoxycholate + H+ + Taurine  (periplasm)

6. Taurocholate hydrolysis by bile salt hydrolase (EC 3.5.1.24), periplasmatic
   H2O + taurocholate => Cholate + H+ + Taurine  (periplasm)

7. Taurodeoxycholate hydrolysis by bile salt hydrolase (EC 3.5.1.24), periplasmatic
   H2O + Taurodeoxycholic acid => deoxycholic acid + Taurine  (periplasm)

Genes: ECDEC7A_RS10550, ECDEC7A_RS02535